Organism: Rattus norvegicus
Category: Metabolite Pathway / Metabolic

Description:
A triglyceride (TG, triacylglycerol, TAG, or triacylglyceride) is an ester derived from glycerol and three fatty acids. Triglycerides are the main constituents of body fat in humans and other animals, as well as vegetable fat. They are also present in the blood to enable the bidirectional transference of adipose fat and blood glucose from the liver, and are a major component of human skin oils (Wikipedia). De novo biosynthesis of triglycerides is also known as the phosphatidic acid pathway, and it is mainly associated with the liver and adipose tissue. All membrane-localized enzymes are coloured dark green in the image. First, dihydroxyacetone phosphate (or glycerone phosphate) from glycolysis is used by the cytosolic enzyme glycerol-3-phosphate dehydrogenase [NAD(+)] to synthesize sn-glycerol 3-phosphate. Second, the mitochondrial outer membrane enzyme glycerol-3-phosphate acyltransferase esterifies an acyl-group to the sn-1 position of sn-glycerol 3-phosphate to form 1-acyl-sn-glycerol 3-phosphate (lysophosphatidic acid or LPA). The next three steps are localized to the endoplasmic reticulum membrane. The enzyme 1-acyl-sn-glycerol-3-phosphate acyltransferase converts LPA into phosphatidic acid (1,2-diacyl-sn-glycerol 3-phosphate) by esterifying an acyl-group to the sn-2 position of the glycerol backbone. Next, magnesium-dependent phosphatidate phosphatase catalyzes the conversion of phosphatidic acid into diacylglycerol. Last, the enzyme diacylglycerol O-acyltransferase synthesizes triacylglycerol from diacylglycerol and a fatty acyl-CoA.

Reactions and transport:
1. NADH + Dihydroxyacetone phosphate + Hydrogen Ion => NAD + Glycerol 3-phosphate; catalysed by Glycerol-3-phosphate dehydrogenase [NAD(+)], cytoplasmic (Gpd1l)
2. Glycerol 3-phosphate + Stearidonoyl-CoA => Coenzyme A + LPA(18:4(6Z,9Z,12Z,15Z)/0:0); catalysed by Glycerol-3-phosphate acyltransferase 2, mitochondrial (Gpat2)
3. Transport: LPA(18:4(6Z,9Z,12Z,15Z)/0:0) [Mitochondrial Outer Membrane] => LPA(18:4(6Z,9Z,12Z,15Z)/0:0) [Endoplasmic Reticulum Membrane]
4. Eicosanoyl-CoA + LPA(18:4(6Z,9Z,12Z,15Z)/0:0) => Coenzyme A + PA(18:4(6Z,9Z,12Z,15Z)/20:0); catalysed by 1-acylglycerol-3-phosphate O-acyltransferase 1
5. Water + PA(18:4(6Z,9Z,12Z,15Z)/20:0) => DG(18:4(6Z,9Z,12Z,15Z)/20:0/0:0) + Phosphate; catalysed by Lipin 2
6. Docosahexaenoyl-CoA + DG(18:4(6Z,9Z,12Z,15Z)/20:0/0:0) => Coenzyme A + TG(18:4(6Z,9Z,12Z,15Z)/20:0/22:6(4Z,7Z,10Z,13Z,16Z,19Z)); catalysed by Diacylglycerol O-acyltransferase (Dgat1)

Linked pathways:
Glycolysis via Dihydroxyacetone phosphate

Proteins:
Glycerol-3-phosphate dehydrogenase [NAD(+)] (Gpd1l, D3ZAP9); Glycerol-3-phosphate acyltransferase 2, mitochondrial (Gpat2, D3ZI76); 1-acylglycerol-3-phosphate O-acyltransferase 1; Lipin 2; Diacylglycerol O-acyltransferase 1 (Dgat1, Q9ERM3)

Metabolites:
Coenzyme A; DG(18:4(6Z,9Z,12Z,15Z)/20:0/0:0); Dihydroxyacetone phosphate; Docosahexaenoyl-CoA; Eicosanoyl-CoA; Glycerol 3-phosphate; Hydrogen Ion; LPA(18:4(6Z,9Z,12Z,15Z)/0:0); NAD; NADH; PA(18:4(6Z,9Z,12Z,15Z)/20:0); Phosphate; Stearidonoyl-CoA; TG(18:4(6Z,9Z,12Z,15Z)/20:0/22:6(4Z,7Z,10Z,13Z,16Z,19Z)); Water

References:
PMID 15057822, PMID 22673903

Pathway: De Novo Triacylglycerol Biosynthesis TG(18:4(6Z,9Z,12Z,15Z)/20:0/22:6(4Z,7Z,10Z,13Z,16Z,19Z)) (SMP0091317, PW092337)